Cardiolipin Biosynthesis CL(a-15:0/i-15:0/a-17:0/a-25:0) (SMP0400598)

Organism: Homo sapiens
Category: Metabolite Pathway / Metabolic

Description
Cardiolipin (CL) is an important component of the inner mitochondrial membrane where it constitutes about 20% of the total lipid composition. It is essential for the optimal function of numerous enzymes that are involved in mitochondrial energy metabolism (Wikipedia). Cardiolipin biosynthesis occurs mainly in the mitochondria, but there also exists an alternative synthesis route for CDP-diacylglycerol that takes place in the endoplasmic reticulum. This second route may supplement this pathway. All membrane-localized enzymes are coloured dark green in the image. First, dihydroxyacetone phosphate (or glycerone phosphate) from glycolysis is used by the cytosolic enzyme glycerol-3-phosphate dehydrogenase [NAD(+)] to synthesize sn-glycerol 3-phosphate. Second, the mitochondrial outer membrane enzyme glycerol-3-phosphate acyltransferase esterifies an acyl-group to the sn-1 position of sn-glycerol 3-phosphate to form 1-acyl-sn-glycerol 3-phosphate (lysophosphatidic acid or LPA). Third, the enzyme 1-acyl-sn-glycerol-3-phosphate acyltransferase converts LPA into phosphatidic acid (PA or 1,2-diacyl-sn-glycerol 3-phosphate) by esterifying an acyl-group to the sn-2 position of the glycerol backbone. PA is then transferred to the inner mitochondrial membrane to continue cardiolipin synthesis. Fourth, magnesium-dependent phosphatidate cytidylyltransferase catalyzes the conversion of PA into CDP-diacylglycerol. Fifth, CDP-diacylglycerol--glycerol-3-phosphate 3-phosphatidyltransferase synthesizes phosphatidylglycerophosphate (PGP). Sixth, phosphatidylglycerophosphatase and protein-tyrosine phosphatase dephosphorylates PGP to form phosphatidylglycerol (PG). Last, cardiolipin synthase catalyzes the synthesis of cardiolipin by transferring a phosphatidyl group from a second CDP-diacylglycerol to PG. It requires a divalent metal cation cofactor.

Reactions among these elements
1. Dihydroxyacetone phosphate + NADH => Glycerol 3-phosphate + NAD; catalysed by Glycerol-3-phosphate dehydrogenase [NAD(+)], cytoplasmic (GPD1)

Proteins
Glycerol-3-phosphate dehydrogenase [NAD(+)], cytoplasmic (GPD1, P21695); 1-Acyl-sn-glycerol-3-phosphate acyltransferase epsilon (AGPAT5, Q9NUQ2); Phosphatidate cytidylyltransferase 2 (CDS2, O95674); CDP-diacylglycerol--glycerol-3-phosphate 3-phosphatidyltransferase, mitochondrial (PGS1, Q32NB8); Phosphatidylglycerophosphatase and protein-tyrosine phosphatase 1 (PTPMT1, Q8WUK0); Cardiolipin synthase (CRLS1, Q9UJA2); Glycerol-3-phosphate acyltransferase

Genes in the diagram
GPAM

Metabolites
Anteisopentadecanoyl-CoA; CDP-DG(a-15:0/i-15:0); CDP-DG(a-17:0/a-25:0); Coenzyme A; Cytidine monophosphate; Cytidine triphosphate; Dihydroxyacetone phosphate; Glycerol 3-phosphate; Hydrogen Ion; Isopentadecanoyl-CoA; NAD; NADH; PG(16:0/16:0); Phosphate; Pyrophosphate; Water

References
PMID 16678169, PMID 21173190, PMID 22409430, PMID 16460752, PMID 24549054, PMID 7772607, PMID 14702039, PMID 17974005